One subsystem of Model Exported from COBRA Toolbox (emilpaulitz/PCM), a genome-scale metabolic model of an organism or community that the file does not name: 9 reactions and 6 genes.

1. rxn07456, EC 6.3.5.5
   2 Adenosine 5-triphosphate + Bicarbonate + Ammonia + 5.90822 prot_G00282 => 2 Adenosine 5-diphosphate + Orthophosphate + 2 H+, proton + Carbamoyl phosphate  (chloroplast)
   Genes: ATKyr_1_1G36640
   Rhea 18029, 18030; KEGG R07641; MetaNetX MNXR96486

2. 2-(Nomega-L-arginino)succinate arginine-lyase (fumarate-forming) (reversible), EC 4.3.2.1
   L-Arginine + 2 H+, proton + Fumarate + 0.00456598 prot_G01554 => N-(L-Arginino)succinate  (chloroplast)
   Genes: ATKyr_1_5G19190
   Rhea 24020, 24021; KEGG R01086; MetaNetX MNXR138059

3. 2-(Nomega-L-arginino)succinate arginine-lyase (fumarate-forming), EC 4.3.2.1
   N-(L-Arginino)succinate + 0.00456598 prot_G01554 => L-Arginine + 2 H+, proton + Fumarate  (chloroplast)
   Genes: ATKyr_1_5G19190
   Rhea 24020, 24021; KEGG R01086; MetaNetX MNXR138059

4. L-arginine amidinohydrolase, EC 3.5.3.1
   H2O, water + L-Arginine + 0.00931979 prot_Q9ZPF5 => L-Ornithine + Urea  (chloroplast)
   Genes: At4g08870
   Rhea 20569, 20570; KEGG R00551; MetaNetX MNXR95945
   Note: Imported from aragem model, gpr from Uniprot

5. L-arginine amidinohydrolase (reversible), EC 3.5.3.1
   L-Ornithine + Urea + 0.00931979 prot_Q9ZPF5 => H2O, water + L-Arginine  (chloroplast)
   Genes: At4g08870
   Rhea 20569, 20570; KEGG R00551; MetaNetX MNXR95945
   Note: Imported from aragem model, gpr from Uniprot

6. Carbamoyl-phosphate:L-ornithine carbamoyltransferase, EC 2.1.3.3
   L-Ornithine + Carbamoyl phosphate + 0.0126741 prot_G00142 => Orthophosphate + L-Citrulline  (chloroplast)
   Genes: ATKyr_1_1G67620
   Rhea 19513, 19514; KEGG R01398; MetaNetX MNXR102137

7. Carbamoyl-phosphate:L-ornithine carbamoyltransferase (reversible), EC 2.1.3.3
   Orthophosphate + L-Citrulline + 0.105617 prot_G00142 => L-Ornithine + Carbamoyl phosphate  (chloroplast)
   Genes: ATKyr_1_1G67620
   Rhea 19513, 19514; KEGG R01398; MetaNetX MNXR102137

8. L-Citrulline:L-aspartate ligase (AMP-forming), EC 6.3.4.5
   Adenosine 5-triphosphate + Aspartate + L-Citrulline + 0.723137 prot_G00998 => Adenosine 5-monophosphate + Diphosphate, Pyrophosphate + N-(L-Arginino)succinate  (chloroplast)
   Genes: ATKyr_1_4G32150
   Rhea 10932, 10933; KEGG R01954; MetaNetX MNXR138060

9. rxn07456, EC 6.3.5.5
   2 Adenosine 5-triphosphate + Bicarbonate + Ammonia + 2.31694 prot_G00685 => 2 Adenosine 5-diphosphate + Orthophosphate + 2 H+, proton + Carbamoyl phosphate  (chloroplast)
   Genes: ATKyr_1_3G36880
   Rhea 18029, 18030; KEGG R07641; MetaNetX MNXR96486

Subsystem: MetaCyc:urea cycle